Pathway: Biosynthesis of secondary metabolites - Parasedimentitalea marina (part 1 of 2)
KEGG pathway sedi01110
Organism: Parasedimentitalea marina (Prokaryotes > Bacteria > Alphaproteobacteria > Parasedimentitalea)
Projected from a reference pathway through KEGG orthologs, so not all of it need apply to this organism.
Class: Pathway map

Valine/isoleucine biosynthesis, pyruvate => valine / 2-oxobutanoate => isoleucine (module M00019, complete in this genome):
(1) Pyruvate <=> (S)-2-Acetolactate. (S)-2-Acetolactate + CO2 <=> 2 Pyruvate (R00226, EC 2.2.1.6). Catalysed by acetolactate synthase I/II/III large subunit: EBB79_07270, EBB79_07590, EBB79_07955, EBB79_11330, EBB79_14350, EBB79_21405, EBB79_23085, EBB79_23435; acetolactate synthase I/III small subunit: ilvN (EBB79_07950).
(2) (S)-2-Acetolactate <=> 3-Hydroxy-3-methyl-2-oxobutanoic acid (R05071, EC 1.1.1.86). Catalysed by ketol-acid reductoisomerase: ilvC (EBB79_04605).
(3) 3-Hydroxy-3-methyl-2-oxobutanoic acid <=> (R)-2,3-Dihydroxy-3-methylbutanoate. (R)-2,3-Dihydroxy-3-methylbutanoate + NADP+ <=> 3-Hydroxy-3-methyl-2-oxobutanoic acid + NADPH + H+ (R04440, EC 1.1.1.86). Catalysed by ketol-acid reductoisomerase: ilvC.
* Alternative to steps 2-3: (S)-2-Acetolactate => (R)-2,3-Dihydroxy-3-methylbutanoate. (R)-2,3-Dihydroxy-3-methylbutanoate + NADP+ <=> (S)-2-Acetolactate + NADPH + H+ (R04439, EC 1.1.1.86). Catalysed by ketol-acid reductoisomerase: ilvC.
(4) (R)-2,3-Dihydroxy-3-methylbutanoate <=> 3-Methyl-2-oxobutanoic acid. (R)-2,3-Dihydroxy-3-methylbutanoate <=> 3-Methyl-2-oxobutanoic acid + H2O (R04441, EC 4.2.1.9). Catalysed by dihydroxy-acid dehydratase: EBB79_18840.
(5) 3-Methyl-2-oxobutanoic acid <=> L-Valine. L-Valine + 2-Oxoglutarate <=> 3-Methyl-2-oxobutanoic acid + L-Glutamate (R01214, EC 2.6.1.42). Catalysed by branched-chain amino acid aminotransferase: EBB79_02410, EBB79_20090, EBB79_20605.
(6) New starting compound: 2-Oxobutanoate <=> (S)-2-Aceto-2-hydroxybutanoate. Pyruvate + 2-Oxobutanoate <=> (S)-2-Aceto-2-hydroxybutanoate + CO2 (R08648, EC 2.2.1.6). Catalysed by acetolactate synthase I/II/III large subunit: EBB79_07270, EBB79_07590, EBB79_07955, EBB79_11330, EBB79_14350, EBB79_21405, EBB79_23085, EBB79_23435; acetolactate synthase I/III small subunit: ilvN.
(7) (S)-2-Aceto-2-hydroxybutanoate <=> (R)-3-Hydroxy-3-methyl-2-oxopentanoate (R05069, EC 1.1.1.86). Catalysed by ketol-acid reductoisomerase: ilvC.
(8) (R)-3-Hydroxy-3-methyl-2-oxopentanoate <=> (R)-2,3-Dihydroxy-3-methylpentanoate. (R)-2,3-Dihydroxy-3-methylpentanoate + NADP+ <=> (R)-3-Hydroxy-3-methyl-2-oxopentanoate + NADPH + H+ (R05068, EC 1.1.1.86). Catalysed by ketol-acid reductoisomerase: ilvC.
(9) (R)-2,3-Dihydroxy-3-methylpentanoate <=> (S)-3-Methyl-2-oxopentanoic acid. (R)-2,3-Dihydroxy-3-methylpentanoate <=> (S)-3-Methyl-2-oxopentanoic acid + H2O (R05070, EC 4.2.1.9). Catalysed by dihydroxy-acid dehydratase: EBB79_18840.
(10) (S)-3-Methyl-2-oxopentanoic acid <=> L-Isoleucine. L-Isoleucine + 2-Oxoglutarate <=> (S)-3-Methyl-2-oxopentanoic acid + L-Glutamate (R02199, EC 2.6.1.42). Catalysed by branched-chain amino acid aminotransferase: EBB79_02410, EBB79_20090, EBB79_20605.

Histidine biosynthesis, PRPP => histidine (module M00026, complete in this genome):
(1) 5-Phospho-alpha-D-ribose 1-diphosphate <=> 1-(5-Phospho-D-ribosyl)-ATP. 1-(5-Phospho-D-ribosyl)-ATP + Diphosphate <=> ATP + 5-Phospho-alpha-D-ribose 1-diphosphate (R01071, EC 2.4.2.17). Catalysed by ATP phosphoribosyltransferase: EBB79_17280; ATP phosphoribosyltransferase regulatory subunit: EBB79_17285.
(2) 1-(5-Phospho-D-ribosyl)-ATP <=> Phosphoribosyl-AMP. 1-(5-Phospho-D-ribosyl)-ATP + H2O <=> Phosphoribosyl-AMP + Diphosphate (R04035, EC 3.6.1.31). Catalysed by phosphoribosyl-ATP pyrophosphohydrolase: EBB79_05970.
(3) Phosphoribosyl-AMP <=> 5-(5-Phospho-D-ribosylaminoformimino)-1-(5-phosphoribosyl)-imidazole-4-carboxamide. Phosphoribosyl-AMP + H2O <=> 5-(5-Phospho-D-ribosylaminoformimino)-1-(5-phosphoribosyl)-imidazole-4-carboxamide (R04037, EC 3.5.4.19). Catalysed by phosphoribosyl-AMP cyclohydrolase: hisI (EBB79_10905).
(4) 5-(5-Phospho-D-ribosylaminoformimino)-1-(5-phosphoribosyl)-imidazole-4-carboxamide <=> N-(5'-Phospho-D-1'-ribulosylformimino)-5-amino-1-(5''-phospho-D-ribosyl)-4-imidazolecarboxamide (R04640, EC 5.3.1.16). Catalysed by phosphoribosylformimino-5-aminoimidazole carboxamide ribotide isomerase: hisA (EBB79_05995), EBB79_12255.
(5) N-(5'-Phospho-D-1'-ribulosylformimino)-5-amino-1-(5''-phospho-D-ribosyl)-4-imidazolecarboxamide <=> D-erythro-1-(Imidazol-4-yl)glycerol 3-phosphate. N-(5'-Phospho-D-1'-ribulosylformimino)-5-amino-1-(5''-phospho-D-ribosyl)-4-imidazolecarboxamide + L-Glutamine <=> D-erythro-1-(Imidazol-4-yl)glycerol 3-phosphate + 1-(5'-Phosphoribosyl)-5-amino-4-imidazolecarboxamide + L-Glutamate (R04558, EC 4.3.2.10). Catalysed by imidazole glycerol-phosphate synthase subunit HisF: hisF (EBB79_05980); imidazole glycerol-phosphate synthase subunit HisH: hisH (EBB79_06025).
(6) D-erythro-1-(Imidazol-4-yl)glycerol 3-phosphate <=> 3-(Imidazol-4-yl)-2-oxopropyl phosphate. D-erythro-1-(Imidazol-4-yl)glycerol 3-phosphate <=> 3-(Imidazol-4-yl)-2-oxopropyl phosphate + H2O (R03457, EC 4.2.1.19). Catalysed by imidazoleglycerol-phosphate dehydratase: hisB (EBB79_06040).
(7) 3-(Imidazol-4-yl)-2-oxopropyl phosphate <=> L-Histidinol phosphate. L-Histidinol phosphate + 2-Oxoglutarate <=> 3-(Imidazol-4-yl)-2-oxopropyl phosphate + L-Glutamate (R03243, EC 2.6.1.9). Catalysed by histidinol-phosphate aminotransferase: EBB79_15500, EBB79_16340.
(8) L-Histidinol phosphate <=> L-Histidinol. L-Histidinol phosphate + H2O <=> L-Histidinol + Orthophosphate (R03013, EC 3.1.3.15). Catalysed by histidinol-phosphatase: EBB79_05315.
(9) L-Histidinol <=> L-Histidinal. L-Histidinol + NAD+ <=> L-Histidinal + NADH + H+ (R03012, EC 1.1.1.23). Catalysed by histidinol dehydrogenase: hisD (EBB79_02860).
(10) L-Histidinal <=> L-Histidine. L-Histidinal + H2O + NAD+ <=> L-Histidine + NADH + H+ (R01163, EC 1.1.1.23). Catalysed by histidinol dehydrogenase: hisD.

Shikimate pathway, phosphoenolpyruvate + erythrose-4P => chorismate (module M00022, complete in this genome):
(1) Phosphoenolpyruvate + D-Erythrose 4-phosphate <=> 2-Dehydro-3-deoxy-D-arabino-heptonate 7-phosphate. Phosphoenolpyruvate + D-Erythrose 4-phosphate + H2O <=> 2-Dehydro-3-deoxy-D-arabino-heptonate 7-phosphate + Orthophosphate (R01826, EC 2.5.1.54). Catalysed by 3-deoxy-7-phosphoheptulonate synthase: EBB79_10620.
(2) 2-Dehydro-3-deoxy-D-arabino-heptonate 7-phosphate <=> 3-Dehydroquinate. 2-Dehydro-3-deoxy-D-arabino-heptonate 7-phosphate <=> 3-Dehydroquinate + Orthophosphate (R03083, EC 4.2.3.4). Catalysed by 3-dehydroquinate synthase: EBB79_11065.
(3) 3-Dehydroquinate <=> 3-Dehydroshikimate. 3-Dehydroquinate <=> 3-Dehydroshikimate + H2O (R03084, EC 4.2.1.10). Catalysed by 3-dehydroquinate dehydratase II: aroQ (EBB79_10535).
(4) 3-Dehydroshikimate <=> Shikimate. Shikimate + NADP+ <=> 3-Dehydroshikimate + NADPH + H+ (R02413, EC 1.1.1.25). Catalysed by shikimate dehydrogenase: EBB79_20700.
(5) Shikimate <=> Shikimate 3-phosphate. ATP + Shikimate <=> ADP + Shikimate 3-phosphate (R02412, EC 2.7.1.71). Catalysed by shikimate kinase: EBB79_11070.
(6) Shikimate 3-phosphate <=> 5-O-(1-Carboxyvinyl)-3-phosphoshikimate. Phosphoenolpyruvate + Shikimate 3-phosphate <=> Orthophosphate + 5-O-(1-Carboxyvinyl)-3-phosphoshikimate (R03460, EC 2.5.1.19). Catalysed by 3-phosphoshikimate 1-carboxyvinyltransferase: aroA (EBB79_16935).
(7) 5-O-(1-Carboxyvinyl)-3-phosphoshikimate <=> Chorismate. 5-O-(1-Carboxyvinyl)-3-phosphoshikimate <=> Chorismate + Orthophosphate (R01714, EC 4.2.3.5). Catalysed by chorismate synthase: EBB79_20055.

Tryptophan biosynthesis, chorismate => tryptophan (module M00023, complete in this genome):
(1) Chorismate <=> Anthranilate. Chorismate + Ammonia <=> Anthranilate + Pyruvate + H2O (R00985, EC 4.1.3.27). Catalysed by anthranilate synthase component I: EBB79_09885, EBB79_14845; anthranilate synthase component II: EBB79_09870. Alternatively: Chorismate + L-Glutamine <=> Anthranilate + Pyruvate + L-Glutamate (R00986, EC 4.1.3.27). Catalysed by anthranilate synthase component I: EBB79_09885, EBB79_14845; anthranilate synthase component II: EBB79_09870.
(2) Anthranilate <=> N-(5-Phospho-D-ribosyl)anthranilate. N-(5-Phospho-D-ribosyl)anthranilate + Diphosphate <=> Anthranilate + 5-Phospho-alpha-D-ribose 1-diphosphate (R01073, EC 2.4.2.18). Catalysed by anthranilate phosphoribosyltransferase: trpD (EBB79_09865).
(3) N-(5-Phospho-D-ribosyl)anthranilate <=> 1-(2-Carboxyphenylamino)-1-deoxy-D-ribulose 5-phosphate (R03509, EC 5.3.1.24). Catalysed by phosphoribosylanthranilate isomerase: EBB79_16905.
(4) 1-(2-Carboxyphenylamino)-1-deoxy-D-ribulose 5-phosphate <=> Indoleglycerol phosphate. 1-(2-Carboxyphenylamino)-1-deoxy-D-ribulose 5-phosphate <=> Indoleglycerol phosphate + CO2 + H2O (R03508, EC 4.1.1.48). Catalysed by indole-3-glycerol phosphate synthase: trpC (EBB79_09855).
(5) Indoleglycerol phosphate <=> L-Tryptophan. L-Serine + Indoleglycerol phosphate <=> L-Tryptophan + D-Glyceraldehyde 3-phosphate + H2O (R02722, EC 4.2.1.20). Catalysed by tryptophan synthase alpha chain: EBB79_16475; tryptophan synthase beta chain: trpB (EBB79_16895); tryptophan synthase beta chain: trpB (EBB79_20825).

Leucine biosynthesis, 2-oxoisovalerate => 2-oxoisocaproate (module M00432, complete in this genome):
(1) 3-Methyl-2-oxobutanoic acid + Acetyl-CoA <=> alpha-Isopropylmalate. alpha-Isopropylmalate + CoA <=> Acetyl-CoA + 3-Methyl-2-oxobutanoic acid + H2O (R01213, EC 2.3.3.13). Catalysed by 2-isopropylmalate synthase: EBB79_09950, EBB79_17645.
(2) alpha-Isopropylmalate <=> (2R,3S)-3-Isopropylmalate. alpha-Isopropylmalate <=> 2-Isopropylmaleate + H2O (R03968, EC 4.2.1.33). Catalysed by 3-isopropylmalate/(R)-2-methylmalate dehydratase large subunit: leuC (EBB79_00555); 3-isopropylmalate/(R)-2-methylmalate dehydratase small subunit: leuD (EBB79_00550). Then: (2R,3S)-3-Isopropylmalate <=> 2-Isopropylmaleate + H2O (R04001, EC 4.2.1.33). Catalysed by 3-isopropylmalate/(R)-2-methylmalate dehydratase large subunit: leuC; 3-isopropylmalate/(R)-2-methylmalate dehydratase small subunit: leuD.
(3) (2R,3S)-3-Isopropylmalate => 4-Methyl-2-oxopentanoate. (2R,3S)-3-Isopropylmalate + NAD+ <=> (2S)-2-Isopropyl-3-oxosuccinate + NADH + H+ (R04426, EC 1.1.1.85). Catalysed by 3-isopropylmalate dehydrogenase: leuB (EBB79_00525). Then: 4-Methyl-2-oxopentanoate + CO2 <=> (2S)-2-Isopropyl-3-oxosuccinate (R01652). Non-enzymatic.

Cysteine biosynthesis, serine => cysteine (module M00021, complete in this genome):
(1) L-Serine <=> O-Acetyl-L-serine. L-Serine + Acetyl-CoA <=> O-Acetyl-L-serine + CoA (R00586, EC 2.3.1.30). Catalysed by serine O-acetyltransferase: EBB79_11215, cysE (EBB79_12140).
(2) O-Acetyl-L-serine + Hydrogen sulfide <=> L-Cysteine. O-Acetyl-L-serine + Hydrogen sulfide <=> L-Cysteine + Acetate (R00897, EC 2.5.1.47). Catalysed by cysteine synthase: EBB79_11565, EBB79_12135.

C10-C20 isoprenoid biosynthesis, bacteria (module M00364, complete in this genome):
(1) Dimethylallyl diphosphate + Isopentenyl diphosphate <=> Geranyl diphosphate. Dimethylallyl diphosphate + Isopentenyl diphosphate <=> Diphosphate + Geranyl diphosphate (R01658, EC 2.5.1.1). Catalysed by farnesyl diphosphate synthase: EBB79_20120.
(2) Geranyl diphosphate + Isopentenyl diphosphate <=> trans,trans-Farnesyl diphosphate. Geranyl diphosphate + Isopentenyl diphosphate <=> Diphosphate + trans,trans-Farnesyl diphosphate (R02003, EC 2.5.1.10). Catalysed by farnesyl diphosphate synthase: EBB79_20120.
(3) trans,trans-Farnesyl diphosphate + Isopentenyl diphosphate <=> Geranylgeranyl diphosphate. Reaction R02061. No gene is listed for this step.

Riboflavin biosynthesis, plants and bacteria, GTP => riboflavin/FMN/FAD (module M00125, partly present):
(1) GTP <=> 2,5-Diamino-6-(5-phospho-D-ribosylamino)pyrimidin-4(3H)-one. GTP + 4 H2O <=> Formate + 2,5-Diamino-6-(5-phospho-D-ribosylamino)pyrimidin-4(3H)-one + 2 Orthophosphate (R00425, EC 3.5.4.25). Catalysed by GTP cyclohydrolase II: ribA (EBB79_19555); 3,4-dihydroxy 2-butanone 4-phosphate synthase / GTP cyclohydrolase II: ribB (EBB79_14630).
(2) 2,5-Diamino-6-(5-phospho-D-ribosylamino)pyrimidin-4(3H)-one <=> 5-Amino-6-(5'-phosphoribosylamino)uracil. 2,5-Diamino-6-(5-phospho-D-ribosylamino)pyrimidin-4(3H)-one + H2O <=> 5-Amino-6-(5'-phosphoribosylamino)uracil + Ammonia (R03459, EC 3.5.4.26). Catalysed by diaminohydroxyphosphoribosylaminopyrimidine deaminase / 5-amino-6-(5-phosphoribosylamino)uracil reductase: ribD (EBB79_14670).
(3) 5-Amino-6-(5'-phosphoribosylamino)uracil <=> 5-Amino-6-(5'-phospho-D-ribitylamino)uracil. 5-Amino-6-(5'-phospho-D-ribitylamino)uracil + NADP+ <=> 5-Amino-6-(5'-phosphoribosylamino)uracil + NADPH + H+ (R03458, EC 1.1.1.193). Catalysed by diaminohydroxyphosphoribosylaminopyrimidine deaminase / 5-amino-6-(5-phosphoribosylamino)uracil reductase: ribD.
(4) 5-Amino-6-(5'-phospho-D-ribitylamino)uracil <=> 5-Amino-6-(1-D-ribitylamino)uracil. Reaction R07280. No gene is listed for this step.
(5) New starting compound: D-Ribulose 5-phosphate <=> L-3,4-Dihydroxybutan-2-one 4-phosphate. D-Ribulose 5-phosphate <=> L-3,4-Dihydroxybutan-2-one 4-phosphate + Formate (R07281, EC 4.1.99.12). Catalysed by 3,4-dihydroxy 2-butanone 4-phosphate synthase / GTP cyclohydrolase II: ribB.
(6) 5-Amino-6-(1-D-ribitylamino)uracil + L-3,4-Dihydroxybutan-2-one 4-phosphate <=> 6,7-Dimethyl-8-(D-ribityl)lumazine. 5-Amino-6-(1-D-ribitylamino)uracil + L-3,4-Dihydroxybutan-2-one 4-phosphate <=> 6,7-Dimethyl-8-(D-ribityl)lumazine + 2 H2O + Orthophosphate (R04457, EC 2.5.1.78). Catalysed by 6,7-dimethyl-8-ribityllumazine synthase: EBB79_14625, EBB79_20035.
(7) 6,7-Dimethyl-8-(D-ribityl)lumazine <=> Riboflavin. 2 6,7-Dimethyl-8-(D-ribityl)lumazine <=> Riboflavin + 5-Amino-6-(1-D-ribitylamino)uracil (R00066, EC 2.5.1.9). Catalysed by riboflavin synthase: EBB79_14650.
(8) Riboflavin <=> FMN. ATP + Riboflavin <=> ADP + FMN (R00549, EC 2.7.1.26). Catalysed by riboflavin kinase / FMN adenylyltransferase: EBB79_16230.
(9) FMN <=> FAD. ATP + FMN <=> Diphosphate + FAD (R00161, EC 2.7.7.2). Catalysed by riboflavin kinase / FMN adenylyltransferase: EBB79_16230.

Heme biosynthesis, plants and bacteria, glutamate => heme (module M00121, partly present):
(1) L-Glutamate <=> L-Glutamyl-tRNA(Glu). tRNA(Glu) + L-Glutamate + ATP <=> L-Glutamyl-tRNA(Glu) + Diphosphate + AMP (R05578, EC 6.1.1.17). Catalysed by glutamyl-tRNA synthetase: EBB79_09830, EBB79_17600.
(2) L-Glutamyl-tRNA(Glu) <=> (S)-4-Amino-5-oxopentanoate. Reaction R04109. No gene is listed for this step.
(3) (S)-4-Amino-5-oxopentanoate <=> 5-Aminolevulinate. Reaction R02272. No gene is listed for this step.
(4) 5-Aminolevulinate <=> Porphobilinogen. 2 5-Aminolevulinate <=> Porphobilinogen + 2 H2O (R00036, EC 4.2.1.24). Catalysed by porphobilinogen synthase: hemB (EBB79_10140).
(5) Porphobilinogen <=> Hydroxymethylbilane. 4 Porphobilinogen + H2O <=> Hydroxymethylbilane + 4 Ammonia (R00084, EC 2.5.1.61). Catalysed by hydroxymethylbilane synthase: EBB79_18075.
(6) Hydroxymethylbilane <=> Uroporphyrinogen III. Hydroxymethylbilane <=> Uroporphyrinogen III + H2O (R03165, EC 4.2.1.75). Catalysed by uroporphyrinogen-III synthase: EBB79_20855.
(7) Uroporphyrinogen III <=> Coproporphyrinogen III. Uroporphyrinogen III <=> Coproporphyrinogen III + 4 CO2 (R03197, EC 4.1.1.37). Catalysed by uroporphyrinogen decarboxylase: EBB79_18070.
(8) Coproporphyrinogen III <=> Protoporphyrinogen IX. Coproporphyrinogen III + Oxygen <=> Protoporphyrinogen IX + 2 CO2 + 2 H2O (R03220, EC 1.3.3.3). Catalysed by coproporphyrinogen III oxidase: EBB79_18085. Alternatively: Coproporphyrinogen III + 2 S-Adenosyl-L-methionine <=> Protoporphyrinogen IX + 2 CO2 + 2 L-Methionine + 2 5'-Deoxyadenosine (R06895, EC 1.3.98.3). Catalysed by oxygen-independent coproporphyrinogen III oxidase: hemN (EBB79_18175).
(9) Protoporphyrinogen IX => Protoporphyrin. Protoporphyrinogen IX + 3 Acceptor <=> Protoporphyrin + 3 Reduced acceptor (R12605, EC 1.3.99.-). Catalysed by protoporphyrinogen IX oxidase: EBB79_20690.
(10) Protoporphyrin <=> Heme. Protoporphyrin + Fe2+ <=> Heme + 2 H+ (R00310, EC 4.98.1.1). Catalysed by protoporphyrin/coproporphyrin ferrochelatase: EBB79_20495.

Lysine biosynthesis, DAP aminotransferase pathway, aspartate => lysine (module M00527, partly present):
(1) L-Aspartate <=> 4-Phospho-L-aspartate. ATP + L-Aspartate <=> ADP + 4-Phospho-L-aspartate (R00480, EC 2.7.2.4). Catalysed by aspartate kinase: EBB79_14930.
(2) 4-Phospho-L-aspartate <=> L-Aspartate 4-semialdehyde. L-Aspartate 4-semialdehyde + Orthophosphate + NADP+ <=> 4-Phospho-L-aspartate + NADPH + H+ (R02291, EC 1.2.1.11). Catalysed by aspartate-semialdehyde dehydrogenase: EBB79_00415.
(3) L-Aspartate 4-semialdehyde <=> (2S,4S)-4-Hydroxy-2,3,4,5-tetrahydrodipicolinate. L-Aspartate 4-semialdehyde + Pyruvate <=> (2S,4S)-4-Hydroxy-2,3,4,5-tetrahydrodipicolinate + H2O (R10147, EC 4.3.3.7). Catalysed by 4-hydroxy-tetrahydrodipicolinate synthase: EBB79_18585, EBB79_21320.
(4) (2S,4S)-4-Hydroxy-2,3,4,5-tetrahydrodipicolinate <=> 2,3,4,5-Tetrahydrodipicolinate. 2,3,4,5-Tetrahydrodipicolinate + NAD+ + H2O <=> (2S,4S)-4-Hydroxy-2,3,4,5-tetrahydrodipicolinate + NADH + H+ (R04198, EC 1.17.1.8). Catalysed by 4-hydroxy-tetrahydrodipicolinate reductase: EBB79_19295. Alternatively: 2,3,4,5-Tetrahydrodipicolinate + NADP+ + H2O <=> (2S,4S)-4-Hydroxy-2,3,4,5-tetrahydrodipicolinate + NADPH + H+ (R04199, EC 1.17.1.8). Catalysed by 4-hydroxy-tetrahydrodipicolinate reductase: EBB79_19295.
(5) 2,3,4,5-Tetrahydrodipicolinate <=> LL-2,6-Diaminoheptanedioate. Reaction R07613. No gene is listed for this step.
(6) LL-2,6-Diaminoheptanedioate <=> meso-2,6-Diaminoheptanedioate (R02735, EC 5.1.1.7). Catalysed by diaminopimelate epimerase: EBB79_19990.
(7) meso-2,6-Diaminoheptanedioate <=> L-Lysine. meso-2,6-Diaminoheptanedioate <=> L-Lysine + CO2 (R00451, EC 4.1.1.20). Catalysed by diaminopimelate decarboxylase: lysA (EBB79_02135).

C5 isoprenoid biosynthesis, non-mevalonate pathway (module M00096, partly present):
(1) D-Glyceraldehyde 3-phosphate + Pyruvate <=> 1-Deoxy-D-xylulose 5-phosphate. Pyruvate + D-Glyceraldehyde 3-phosphate <=> 1-Deoxy-D-xylulose 5-phosphate + CO2 (R05636, EC 2.2.1.7). Catalysed by 1-deoxy-D-xylulose-5-phosphate synthase: dxs (EBB79_20125).
(2) 1-Deoxy-D-xylulose 5-phosphate <=> 2-C-Methyl-D-erythritol 4-phosphate. 2-C-Methyl-D-erythritol 4-phosphate + NADP+ <=> 1-Deoxy-D-xylulose 5-phosphate + NADPH + H+ (R05688, EC 1.1.1.267). Catalysed by 1-deoxy-D-xylulose-5-phosphate reductoisomerase: EBB79_10980.
(3) 2-C-Methyl-D-erythritol 4-phosphate <=> 4-(Cytidine 5'-diphospho)-2-C-methyl-D-erythritol. Reaction R05633. No gene is listed for this step.
(4) 4-(Cytidine 5'-diphospho)-2-C-methyl-D-erythritol <=> 2-Phospho-4-(cytidine 5'-diphospho)-2-C-methyl-D-erythritol. 4-(Cytidine 5'-diphospho)-2-C-methyl-D-erythritol + ATP <=> 2-Phospho-4-(cytidine 5'-diphospho)-2-C-methyl-D-erythritol + ADP (R05634, EC 2.7.1.148). Catalysed by 4-diphosphocytidyl-2-C-methyl-D-erythritol kinase: EBB79_02055.
(5) 2-Phospho-4-(cytidine 5'-diphospho)-2-C-methyl-D-erythritol <=> 2-C-Methyl-D-erythritol 2,4-cyclodiphosphate. Reaction R05637. No gene is listed for this step.
(6) 2-C-Methyl-D-erythritol 2,4-cyclodiphosphate <=> 1-Hydroxy-2-methyl-2-butenyl 4-diphosphate. 2-C-Methyl-D-erythritol 2,4-cyclodiphosphate + 2 Reduced ferredoxin <=> 1-Hydroxy-2-methyl-2-butenyl 4-diphosphate + H2O + 2 Oxidized ferredoxin (R08689, EC 1.17.7.1). Catalysed by (E)-4-hydroxy-3-methylbut-2-enyl-diphosphate synthase: EBB79_07900. Alternatively: 1-Hydroxy-2-methyl-2-butenyl 4-diphosphate + H2O + Oxidized flavodoxin <=> 2-C-Methyl-D-erythritol 2,4-cyclodiphosphate + Reduced flavodoxin (R10859, EC 1.17.7.3). Catalysed by (E)-4-hydroxy-3-methylbut-2-enyl-diphosphate synthase: EBB79_07900.
(7) 1-Hydroxy-2-methyl-2-butenyl 4-diphosphate <=> Isopentenyl diphosphate. 1-Hydroxy-2-methyl-2-butenyl 4-diphosphate + 2 Reduced ferredoxin + 2 H+ <=> Isopentenyl diphosphate + 2 Oxidized ferredoxin + H2O (R05884, EC 1.17.7.4). Catalysed by 4-hydroxy-3-methylbut-2-en-1-yl diphosphate reductase: EBB79_01030.
(8) Isopentenyl diphosphate <=> Dimethylallyl diphosphate (R01123, EC 5.3.3.2). Catalysed by isopentenyl-diphosphate Delta-isomerase: EBB79_00115.

Ubiquinone biosynthesis, O2-independent, prokaryotes, chorismate (+ polyprenyl-PP) => ubiquinol (module M00989, partly present):
(1) Chorismate <=> 4-Hydroxybenzoate. Reaction R01302. No gene is listed for this step.
(2) 4-Hydroxybenzoate + all-trans-Polyprenyl diphosphate <=> 4-Hydroxy-3-polyprenylbenzoate. all-trans-Polyprenyl diphosphate + 4-Hydroxybenzoate <=> 4-Hydroxy-3-polyprenylbenzoate + Diphosphate (R05000, EC 2.5.1.39). Catalysed by 4-hydroxybenzoate polyprenyltransferase: EBB79_01845.
(3) 4-Hydroxy-3-polyprenylbenzoate <=> 2-Polyprenylphenol. 2-Polyprenylphenol + CO2 <=> 4-Hydroxy-3-polyprenylbenzoate (R04985, EC 4.1.1.98). Catalysed by 4-hydroxy-3-polyprenylbenzoate decarboxylase: EBB79_05845; flavin prenyltransferase: EBB79_05850.
(4) 2-Polyprenylphenol <=> 2-Polyprenyl-6-hydroxyphenol. 2-Polyprenylphenol + Prephenate + Acceptor <=> 2-Polyprenyl-6-hydroxyphenol + Phenylpyruvate + CO2 + Reduced acceptor (R13439, EC 1.97.1.15). Catalysed by 2-(all-trans-polyprenyl)phenol 6-hydroxylase (prephenate) UbiU: EBB79_05835; 2-(all-trans-polyprenyl)phenol 6-hydroxylase (prephenate) UbiV: EBB79_05830.
(5) 2-Polyprenyl-6-hydroxyphenol <=> 2-Polyprenyl-6-methoxyphenol. 2-Polyprenyl-6-hydroxyphenol + S-Adenosyl-L-methionine <=> 2-Polyprenyl-6-methoxyphenol + S-Adenosyl-L-homocysteine (R08769, EC 2.1.1.222). Catalysed by 2-polyprenyl-6-hydroxyphenyl methylase / 3-demethylubiquinone-9 3-methyltransferase: ubiG (EBB79_20465).
(6) 2-Polyprenyl-6-methoxyphenol <=> 2-Methoxy-6-all-trans-polyprenyl-1,4-benzoquinol. 2-Polyprenyl-6-methoxyphenol + Prephenate + Acceptor <=> 2-Methoxy-6-all-trans-polyprenyl-1,4-benzoquinol + Phenylpyruvate + CO2 + Reduced acceptor (R13440, EC 1.97.1.15). Catalysed by 2-(all-trans-polyprenyl)phenol 6-hydroxylase (prephenate) UbiU: EBB79_05835; 2-(all-trans-polyprenyl)phenol 6-hydroxylase (prephenate) UbiV: EBB79_05830.
(7) 2-Methoxy-6-all-trans-polyprenyl-1,4-benzoquinol <=> 5-Methoxy-2-methyl-3-(all-trans-polyprenyl)benzene-1,4-diol. S-Adenosyl-L-methionine + 2-Methoxy-6-all-trans-polyprenyl-1,4-benzoquinol <=> S-Adenosyl-L-homocysteine + 5-Methoxy-2-methyl-3-(all-trans-polyprenyl)benzene-1,4-diol (R09737, EC 2.1.1.201). Catalysed by demethylmenaquinone methyltransferase / 2-methoxy-6-polyprenyl-1,4-benzoquinol methylase: ubiE (EBB79_21550).
(8) 5-Methoxy-2-methyl-3-(all-trans-polyprenyl)benzene-1,4-diol <=> 3-Demethylubiquinol. 5-Methoxy-2-methyl-3-(all-trans-polyprenyl)benzene-1,4-diol + Prephenate + Acceptor <=> 3-Demethylubiquinol + Phenylpyruvate + CO2 + Reduced acceptor (R13441, EC 1.97.1.15). Catalysed by 2-(all-trans-polyprenyl)phenol 6-hydroxylase (prephenate) UbiU: EBB79_05835; 2-(all-trans-polyprenyl)phenol 6-hydroxylase (prephenate) UbiV: EBB79_05830.
(9) 3-Demethylubiquinol <=> Ubiquinol. S-Adenosyl-L-methionine + 3-Demethylubiquinol <=> S-Adenosyl-L-homocysteine + Ubiquinol (R12657, EC 2.1.1.64). Catalysed by 2-polyprenyl-6-hydroxyphenyl methylase / 3-demethylubiquinone-9 3-methyltransferase: ubiG.

Glyoxylate cycle (module M00012, partly present):
(1) Acetyl-CoA + Oxaloacetate <=> Citrate. Citrate + CoA <=> Acetyl-CoA + H2O + Oxaloacetate (R00351, EC 2.3.3.1, 2.3.3.5). Catalysed by citrate synthase: gltA (EBB79_09825); 2-methylcitrate synthase: EBB79_18560.
(2) Citrate <=> cis-Aconitate. Citrate <=> cis-Aconitate + H2O (R01325, EC 4.2.1.3). Catalysed by aconitate hydratase A / 2-methylisocitrate dehydratase: acnA (EBB79_15180).
(3) cis-Aconitate <=> Isocitrate. Isocitrate <=> cis-Aconitate + H2O (R01900, EC 4.2.1.3). Catalysed by aconitate hydratase A / 2-methylisocitrate dehydratase: acnA.
(4) Isocitrate <=> Glyoxylate. Reaction R00479. No gene is listed for this step.
(5) Acetyl-CoA + Glyoxylate <=> (S)-Malate. (S)-Malate + CoA <=> Acetyl-CoA + H2O + Glyoxylate (R00472, EC 2.3.3.9). Catalysed by malate synthase: EBB79_06370.
(6) (S)-Malate <=> Oxaloacetate. (S)-Malate + NAD+ <=> Oxaloacetate + NADH + H+ (R00342, EC 1.1.1.37). Catalysed by malate dehydrogenase: mdh (EBB79_02240).

Threonine biosynthesis, aspartate => homoserine => threonine (module M00018, partly present):
(1) L-Aspartate <=> 4-Phospho-L-aspartate. Reaction R00480 (EBB79_14930), as in step 1 of module M00527.
(2) 4-Phospho-L-aspartate <=> L-Aspartate 4-semialdehyde. Reaction R02291 (EBB79_00415), as in step 2 of module M00527.
(3) L-Aspartate 4-semialdehyde <=> L-Homoserine. L-Homoserine + NAD+ <=> L-Aspartate 4-semialdehyde + NADH + H+ (R01773, EC 1.1.1.3). Catalysed by homoserine dehydrogenase: EBB79_05700. Alternatively: L-Homoserine + NADP+ <=> L-Aspartate 4-semialdehyde + NADPH + H+ (R01775, EC 1.1.1.3). Catalysed by homoserine dehydrogenase: EBB79_05700.
(4) L-Homoserine <=> O-Phospho-L-homoserine. Reaction R01771. No gene is listed for this step.
(5) O-Phospho-L-homoserine <=> L-Threonine. O-Phospho-L-homoserine + H2O <=> L-Threonine + Orthophosphate (R01466, EC 4.2.3.1). Catalysed by threonine synthase: EBB79_04455.

Ornithine-ammonia cycle (module M00978, partly present):
(1) Ammonia <=> L-Glutamine. ATP + L-Glutamate + Ammonia <=> ADP + Orthophosphate + L-Glutamine (R00253, EC 6.3.1.2). Catalysed by glutamine synthetase: EBB79_03860, EBB79_13550, EBB79_13560, glnA (EBB79_15110), EBB79_15930.
(2) L-Glutamine <=> Carbamoyl phosphate. 2 ATP + L-Glutamine + HCO3- + H2O <=> 2 ADP + Orthophosphate + L-Glutamate + Carbamoyl phosphate (R00575, EC 6.3.5.5). Catalysed by carbamoyl-phosphate synthase large subunit: EBB79_15815; carbamoyl-phosphate synthase small subunit: EBB79_04650.
(3) Carbamoyl phosphate <=> L-Citrulline. Carbamoyl phosphate + L-Ornithine <=> Orthophosphate + L-Citrulline (R01398, EC 2.1.3.3). Catalysed by ornithine carbamoyltransferase: argF (EBB79_15660).
(4) L-Citrulline <=> N-(L-Arginino)succinate. ATP + L-Citrulline + L-Aspartate <=> AMP + Diphosphate + N-(L-Arginino)succinate (R01954, EC 6.3.4.5). Catalysed by argininosuccinate synthase: EBB79_20585.
(5) N-(L-Arginino)succinate <=> L-Arginine. N-(L-Arginino)succinate <=> Fumarate + L-Arginine (R01086, EC 4.3.2.1). Catalysed by argininosuccinate lyase: argH (EBB79_02130), argH (EBB79_24460).
(6) L-Arginine <=> CO2 + Ammonia. Reaction R13308. No gene is listed for this step.

Pantothenate biosynthesis, valine/L-aspartate => pantothenate (module M00119, partly present):
(1) L-Valine <=> 3-Methyl-2-oxobutanoic acid. Reaction R01214 (EBB79_02410, EBB79_20090, EBB79_20605), as in step 5 of module M00019.
(2) 3-Methyl-2-oxobutanoic acid <=> 2-Dehydropantoate. 5,10-Methylenetetrahydrofolate + 3-Methyl-2-oxobutanoic acid + H2O <=> Tetrahydrofolate + 2-Dehydropantoate (R01226, EC 2.1.2.11). Catalysed by 3-methyl-2-oxobutanoate hydroxymethyltransferase: panB (EBB79_00095).
(3) 2-Dehydropantoate <=> (R)-Pantoate. (R)-Pantoate + NADP+ <=> 2-Dehydropantoate + NADPH + H+ (R02472, EC 1.1.1.169). Catalysed by 2-dehydropantoate 2-reductase: EBB79_09110, EBB79_21245.
(4) New starting compound: L-Aspartate <=> beta-Alanine. Reaction R00489. No gene is listed for this step.
(5) (R)-Pantoate + beta-Alanine <=> Pantothenate. ATP + (R)-Pantoate + beta-Alanine <=> AMP + Diphosphate + Pantothenate (R02473, EC 6.3.2.1). Catalysed by pantoate--beta-alanine ligase: EBB79_00100.

Phenylalanine biosynthesis, chorismate => phenylpyruvate => phenylalanine (module M00024, partly present):
(1) Chorismate <=> Prephenate (R01715, EC 5.4.99.5). Catalysed by chorismate mutase: EBB79_00810.
(2) Prephenate <=> Phenylpyruvate. Prephenate <=> Phenylpyruvate + H2O + CO2 (R01373, EC 4.2.1.51). Catalysed by prephenate dehydratase: EBB79_18205.
(3) Phenylpyruvate <=> L-Phenylalanine. L-Phenylalanine + 2-Oxoglutarate <=> Phenylpyruvate + L-Glutamate (R00694, EC 2.6.1.1, 2.6.1.9). Catalysed by aspartate aminotransferase: EBB79_13710; aspartate aminotransferase: EBB79_18805; histidinol-phosphate aminotransferase: EBB79_15500, EBB79_16340.

dTDP-L-Rha biosynthesis, Glc-1P => dTDP-L-Rha (module M00793, partly present):
(1) D-Glucose 1-phosphate <=> dTDP-glucose. dTTP + D-Glucose 1-phosphate <=> Diphosphate + dTDP-glucose (R02328, EC 2.7.7.24). Catalysed by glucose-1-phosphate thymidylyltransferase: rfbA (EBB79_21680).
(2) dTDP-glucose <=> dTDP-4-oxo-6-deoxy-D-glucose. Reaction R06513. No gene is listed for this step.
(3) dTDP-4-oxo-6-deoxy-D-glucose <=> dTDP-4-dehydro-beta-L-rhamnose (R06514, EC 5.1.3.13). Catalysed by dTDP-4-dehydrorhamnose 3,5-epimerase: rfbC (EBB79_21660), rfbC (EBB79_22055).
(4) dTDP-4-dehydro-beta-L-rhamnose <=> dTDP-L-rhamnose. dTDP-L-rhamnose + NADP+ <=> dTDP-4-dehydro-beta-L-rhamnose + NADPH + H+ (R02777, EC 1.1.1.133). Catalysed by dTDP-4-dehydrorhamnose reductase: rfbD (EBB79_21675).

Further reactions:
* 3-Oxo-OPC8-CoA <=> OPC6-CoA. OPC6-CoA + Acetyl-CoA <=> CoA + 3-Oxo-OPC8-CoA (R07891, EC 2.3.1.16). Catalysed by acetyl-CoA acyltransferase: EBB79_20265.
* 3-Oxo-OPC6-CoA <=> OPC4-CoA. OPC4-CoA + Acetyl-CoA <=> CoA + 3-Oxo-OPC6-CoA (R07895, EC 2.3.1.16). Catalysed by acetyl-CoA acyltransferase: EBB79_20265.
* 3-Oxo-OPC4-CoA <=> (+)-7-Isojasmonic acid CoA. (+)-7-Isojasmonic acid CoA + Acetyl-CoA <=> CoA + 3-Oxo-OPC4-CoA (R07899, EC 2.3.1.16). Catalysed by acetyl-CoA acyltransferase: EBB79_20265.
* Geranylgeranyl diphosphate <=> Prephytoene diphosphate. 2 Geranylgeranyl diphosphate <=> Diphosphate + Prephytoene diphosphate (R02065, EC 2.5.1.32). Catalysed by 15-cis-phytoene synthase: EBB79_09955.
* Prephytoene diphosphate <=> 15-cis-Phytoene. Prephytoene diphosphate <=> Diphosphate + 15-cis-Phytoene (R04218, EC 2.5.1.32). Catalysed by 15-cis-phytoene synthase: EBB79_09955.
* Acetyl-CoA <=> Acetoacetyl-CoA. 2 Acetyl-CoA <=> CoA + Acetoacetyl-CoA (R00238, EC 2.3.1.16, 2.3.1.9). Catalysed by acetyl-CoA C-acetyltransferase: EBB79_02100, EBB79_07435, EBB79_19455, EBB79_21540, EBB79_22930; acetyl-CoA acyltransferase: EBB79_20265.
* trans-Anhydromevalonate 5-phosphate <=> Isopentenyl phosphate. trans-Anhydromevalonate 5-phosphate <=> Isopentenyl phosphate + CO2 (R12895, EC 4.1.1.126). Catalysed by flavin prenyltransferase: EBB79_05850.
* 5-Methylphenazine-1-carboxylate <=> Pyocyanine. 5-Methylphenazine-1-carboxylate + NADH + Oxygen <=> Pyocyanine + NAD+ + CO2 + H2O (R11346, EC 1.14.13.218). Catalysed by 5-methylphenazine-1-carboxylate 1-monooxygenase: EBB79_00110.
* 2-Phosphoglycolate <=> Glycolate. 2-Phosphoglycolate + H2O <=> Glycolate + Orthophosphate (R01334, EC 3.1.3.18). Catalysed by phosphoglycolate phosphatase: EBB79_01480, gph (EBB79_03665), EBB79_05655, EBB79_06530.
* Glycolate + Oxygen <=> Glyoxylate + Hydrogen peroxide (R00475, EC 1.1.3.15). Catalysed by glycolate dehydrogenase FAD-linked subunit: EBB79_00585; glycolate dehydrogenase FAD-binding subunit: EBB79_00590; glycolate dehydrogenase iron-sulfur subunit: EBB79_00595.
* Glyoxylate + L-Glutamate <=> 2-Oxoglutarate + Glycine. Glycine + 2-Oxoglutarate <=> Glyoxylate + L-Glutamate (R00372, EC 2.6.1.44). Catalysed by alanine-glyoxylate transaminase / serine-glyoxylate transaminase / serine-pyruvate transaminase: EBB79_05005, EBB79_15510, EBB79_23200.
* Glycine <=> L-Serine. 5,10-Methylenetetrahydrofolate + Glycine + H2O <=> Tetrahydrofolate + L-Serine (R00945, EC 2.1.2.1). Catalysed by glycine hydroxymethyltransferase: EBB79_13365.
* L-Serine + Glyoxylate <=> Hydroxypyruvate + Glycine (R00588, EC 2.6.1.45). Catalysed by alanine-glyoxylate transaminase / serine-glyoxylate transaminase / serine-pyruvate transaminase: EBB79_05005, EBB79_15510, EBB79_23200.
* Hydroxypyruvate <=> D-Glycerate. D-Glycerate + NAD+ <=> Hydroxypyruvate + NADH + H+ (R01388, EC 1.1.1.26, 1.1.1.81). Catalysed by glyoxylate reductase: EBB79_17420; glyoxylate/hydroxypyruvate reductase: EBB79_17690.
* Hydroxypyruvate <=> D-Glycerate. D-Glycerate + NADP+ <=> Hydroxypyruvate + NADPH + H+ (R01392, EC 1.1.1.79, 1.1.1.81). Catalysed by glyoxylate/hydroxypyruvate reductase: EBB79_17690.
* Glycine <=> Ammonia. Glycine + Tetrahydrofolate + NAD+ <=> 5,10-Methylenetetrahydrofolate + Ammonia + CO2 + NADH + H+ (R01221, EC 1.4.1.27). Catalysed by dihydrolipoyl dehydrogenase: lpdA (EBB79_02185), lpdA (EBB79_12040), lpdA (EBB79_23925); glycine cleavage system T protein (aminomethyltransferase): gcvT (EBB79_23945), gcvT (EBB79_24480); glycine cleavage system H protein: gcvH (EBB79_15925), gcvH (EBB79_24485).
* Demethylmenaquinol <=> Menaquinol. Demethylmenaquinol + S-Adenosyl-L-methionine <=> Menaquinol + S-Adenosyl-L-homocysteine (R09736, EC 2.1.1.163). Catalysed by demethylmenaquinone methyltransferase / 2-methoxy-6-polyprenyl-1,4-benzoquinol methylase: ubiE.
* 2-Polyprenyl-6-methoxyphenol <=> 2-Methoxy-6-all-trans-polyprenyl-1,4-benzoquinol. 2-Polyprenyl-6-methoxyphenol + Oxygen <=> 2-Methoxy-6-all-trans-polyprenyl-1,4-benzoquinol + H2O (R12658, EC 1.14.13.-). Catalysed by 2-octaprenyl-6-methoxyphenol hydroxylase: EBB79_04630, EBB79_19515.
* D-Fructose 6-phosphate <=> D-Mannose 6-phosphate. D-Mannose 6-phosphate <=> D-Fructose 6-phosphate (R00772, EC 5.3.1.8). Catalysed by mannose-1-phosphate guanylyltransferase / mannose-6-phosphate isomerase: EBB79_24530.
* D-Mannose 6-phosphate <=> D-Mannose 1-phosphate (R01818, EC 5.4.2.8). Catalysed by phosphomannomutase / phosphoglucomutase: EBB79_15720.
* D-Mannose 1-phosphate <=> GDP-mannose. GTP + D-Mannose 1-phosphate <=> Diphosphate + GDP-mannose (R00885, EC 2.7.7.13). Catalysed by mannose-1-phosphate guanylyltransferase / mannose-6-phosphate isomerase: EBB79_24530.
* L-Galactose <=> L-Galactono-1,4-lactone. L-Galactose + NAD+ <=> L-Galactono-1,4-lactone + NADH + H+ (R07675, EC 1.1.1.122). Catalysed by D-threo-aldose 1-dehydrogenase: EBB79_03100, EBB79_03520, EBB79_24380.
* Glycine <=> 5-Aminolevulinate. Succinyl-CoA + Glycine <=> 5-Aminolevulinate + CoA + CO2 (R00830, EC 2.3.1.37). Catalysed by 5-aminolevulinate synthase: hemA (EBB79_03335), hemA (EBB79_07890).
* Uroporphyrinogen III <=> Precorrin 2. 2 S-Adenosyl-L-methionine + Uroporphyrinogen III <=> 2 S-Adenosyl-L-homocysteine + Precorrin 2 (R03194, EC 2.1.1.107). Catalysed by uroporphyrin-III C-methyltransferase: cobA (EBB79_05390), cobA (EBB79_06965).
* Anthranilate <=> Anthraniloyl-CoA. ATP + Anthranilate + CoA <=> AMP + Diphosphate + Anthraniloyl-CoA (R00982, EC 6.2.1.32). Catalysed by 2-aminobenzoate-CoA ligase: EBB79_22715.
* Anthraniloyl-CoA <=> 2-Methylquinolin-4-ol. Anthraniloyl-CoA + 2 Malonyl-CoA <=> 2-Methylquinolin-4-ol + 3 CO2 + 3 CoA (R12049, EC 2.3.1.-). Catalysed by acyl carrier protein: EBB79_10675, EBB79_12260.
* Indoleglycerol phosphate <=> Indole. Indoleglycerol phosphate <=> Indole + D-Glyceraldehyde 3-phosphate (R02340, EC 4.2.1.20). Catalysed by tryptophan synthase alpha chain: EBB79_16475; tryptophan synthase beta chain: trpB; tryptophan synthase beta chain: trpB.
* L-Methionine <=> S-Adenosyl-L-methionine. Orthophosphate + Diphosphate + S-Adenosyl-L-methionine <=> ATP + L-Methionine + H2O (R00177, EC 2.5.1.6). Catalysed by S-adenosylmethionine synthetase: EBB79_16960.
* L-Tryptophan <=> Tryptamine. L-Tryptophan <=> Tryptamine + CO2 (R00685, EC 4.1.1.105, 4.1.1.28). Catalysed by aromatic-L-amino-acid/L-tryptophan decarboxylase: EBB79_00445, EBB79_13735.
* L-Arogenate <=> L-Tyrosine. L-Arogenate + NAD+ <=> L-Tyrosine + CO2 + NADH + H+ (R00732, EC 1.3.1.43). Catalysed by cyclohexadieny/prephenate dehydrogenase: EBB79_16335.
* L-Arogenate <=> L-Phenylalanine. L-Arogenate <=> L-Phenylalanine + H2O + CO2 (R00691, EC 4.2.1.51). Catalysed by prephenate dehydratase: EBB79_18205.
* 3-Dehydroshikimate <=> 3,4-Dihydroxybenzoate. 3-Dehydroshikimate <=> 3,4-Dihydroxybenzoate + H2O (R01627, EC 4.2.1.118). Catalysed by 3-dehydroshikimate dehydratase: EBB79_14375.
* L-Glutamate + L-Cysteine => gamma-L-Glutamyl-L-cysteine. ATP + L-Glutamate + L-Cysteine <=> ADP + Orthophosphate + gamma-L-Glutamyl-L-cysteine (R00894, EC 6.3.2.2). Catalysed by glutamate---cysteine ligase: EBB79_01865.
* L-Histidine => Hercynine. L-Histidine + 3 S-Adenosyl-L-methionine + H+ <=> Hercynine + 3 S-Adenosyl-L-homocysteine (R01169, EC 2.1.1.44). Catalysed by L-histidine Nalpha-methyltransferase: egtD (EBB79_05070).
* trans,trans-Farnesyl diphosphate <=> di-trans,poly-cis-Undecaprenyl diphosphate. trans,trans-Farnesyl diphosphate + 8 Isopentenyl diphosphate <=> di-trans,poly-cis-Undecaprenyl diphosphate + 8 Diphosphate (R06447, EC 2.5.1.31). Catalysed by undecaprenyl diphosphate synthase: EBB79_10990.
* trans,trans-Farnesyl diphosphate <=> all-trans-Octaprenyl diphosphate. trans,trans-Farnesyl diphosphate + 5 Isopentenyl diphosphate <=> all-trans-Octaprenyl diphosphate + 5 Diphosphate (R09248, EC 2.5.1.90). Catalysed by octaprenyl-diphosphate synthase: EBB79_02065.
* Acyl-carrier protein + Malonyl-CoA <=> Malonyl-[acyl-carrier protein]. Malonyl-CoA + Acyl-carrier protein <=> CoA + Malonyl-[acyl-carrier protein] (R01626, EC 2.3.1.39). Catalysed by [acyl-carrier-protein] S-malonyltransferase: fabD (EBB79_12270).
